Reduced_model_CF_WT_P6_Bio142 (LewisLabUCSD/iCHO3K): EXTRACELLULAR EXCHANGE
Organism: an organism or community that the file does not name
102 reactions.

Boundary reactions, extracellular space, leaves the system: 11-Dehydro-thromboxane B2; 7,8-dihydrobiopterin; dopamine-3-o-glucuronide; dopamine-4-o-glucuronide; 5-s-cysteinylglycine dopa; n-acetylneuraminate; keto-phenylpyruvate; 5beta-cholestane-3alpha,7alpha,26-triol; 1 methylnicotinamide c7h9n2o; 2 hydroxybutyrate c4h7o3; 2-hydroxyphenylacetate; 3,4-dihydroxyphenylethyleneglycol; 3',5'-cyclic gmp; 4-aminobutanal; 5-oxoproline; acetate; Acetone; n-acetyl-d-glucosamine; 1-alkyl 2-lysoglycerol 3-phosphocholine; beta-alanine; l-alanine; (r)-3-hydroxybutanoate; bilirubin beta-diglucuronide; (5z,9e,14z)-(8xi,11r,12s)-11,12-epoxy-8-hydroxyicosa-5,9,14-trienoate; camp c10h11n5o6p; alloxan; citrate; carbon monoxide; creatine cytosol; cervonic acid, c22:6 n-3; chondroitin sulfate e (galnac4,6dis-glca) proteoglycan; formate; (gal)4 (glc)1 (glcnac)2 (lfuc)1 (cer)1 (14); galactitol; d-glucuronate; l-glutamate(1-); glycine; (s)-glycerate; oxidized glutathione; guanine; apoa1; lactose-6p; galactosylglycerol; prostaglandin a2; prostaglandin e3; hypoxanthine; l-iduronate; (r)-lactate; (s)-lactate; l-cystine; d-mannose; nicotinamide; 9-o-acetylated gd3; oxalate; 1-alkyl 2-acteylglycerol 3-phosphocholine; prostaglandin-b2; prostaglandin e1; 5-phospho-alpha-d-ribose 1-diphosphate; ubiquinol-10; (s)-3-sulfonatolactate(2-); thymine c5h6n2o2; thiosulfate; uracil; urate c5h4n4o3; urea ch4n2o; omega hydroxy dodecanoate (n-c12:0); omega hydroxy tetradecanoate (n-c14:0); choline c5h14no; cholate c; n(1)-acetylspermidine; 11-cis-eicosenoate; 5-s-glutathionyl-dopamine; 18r-hydroxy-5z,8z,11z,14z,16e-eicosapentaenoic acid; trans-delta-2-heptadecanoic acid.
Boundary reactions, extracellular space, enters the system: trans 4 hydroxy l proline c5h9no3; l-argininium(1+); l-asparagine; l-aspartate(1-); l-cysteine; d-glucose; l-glutamine; l-histidine; l-isoleucine; l-leucine; l-lysinium(1+); l-methionine; ammonium; l-phenylalanine; l-proline; pyruvate; l-serine; l-threonine; l-tryptophan; l-tyrosine; l-valine.
Boundary reactions, extracellular space, both ways: ethanol; proton; h2o; bicarbonate; o2; phosphate; sulfate.